One subsystem of AGORA2 Escherichia coli DEC8A, a genome-scale metabolic model of Escherichia coli DEC8A, version 2.01: 35 reactions and 41 genes.

reaction | equation | compartment | EC | gene rule | PMID
2-Aryl-2-methylmalonate carboxy-lyase | 2-Aryl-2-methylmalonate + H+ <-> 2-Arylpropionate + CO2 | cytosol | - | ECDEC8A_RS13095 or WP_001283499.1 | -
alcophosphamide:NAD+ oxidoreductase | Aldophosphamide + H+ + NADH <-> Alcophosphamide + NAD+ | cytosol | - | WP_001345756.1 or ECDEC8A_RS17685 or ECDEC8A_RS19050 or WP_000737339.1 or ECDEC8A_RS03390 or WP_001345322.1 or ECDEC8A_RS07055 or ECDEC8A_RS23485 | -
2-carboxybenzaldehyde dehydrogenase | H2O + NAD+ + o-Formylbenzoic acid <-> 2 H+ + NADH + Phthalate | cytosol | - | WP_001289165.1 or WP_000799952.1 or ECDEC8A_RS07860 | -
Cyclohexylamine:oxygen oxidoreductase (deaminating) | Cyclohexylamine + H2O + O2 -> Cyclohexanone + Hydrogen peroxide + Ammonium | cytosol | - | ECDEC8A_RS12150 or WP_001094499.1 | -
(1-Hydroxycyclohexan-1-yl)acetyl-CoA cyclohexanone-lyase | (1-Hydroxycyclohexan-1-yl)acetyl-CoA <-> Acetyl-CoA + Cyclohexanone + H+ | cytosol | - | WP_001013499.1 or ECDEC8A_RS23365 | -
cis-3-Chloro-2-propene-1-ol:NAD+ oxidoreductase | cis-3-Chloro-2-propene-1-ol + NAD+ <-> cis-3-Chloroallyl aldehyde + H+ + NADH | cytosol | - | ECDEC8A_RS07055 or WP_001345322.1 or ECDEC8A_RS23485 or ECDEC8A_RS17685 or WP_001345756.1 or WP_000737339.1 or ECDEC8A_RS03390 or ECDEC8A_RS19050 | -
Cephalosporin-C acetylhdrolase | Cephalosporin C + H2O <-> Acetate + Deacetylcephalosporin C + H+ | cytosol | - | WP_001345115.1 | -
Malonyl-CoA:3,4-dichloroaniline N-malonyltransferase | 3,4-Dichloroaniline + Malonyl-CoA <-> N-(3,4-Dichlorophenyl)-malonamate + CoA | cytosol | - | WP_000187896.1 or ECDEC8A_RS17760 | -
Dichloromethane chloride-lyase (chloride-hydrolysing) | Dichloromethane + H2O <-> 2 Hydrochloric Acid + formaldehyde | cytosol | - | ECDEC8A_RS09650 or ECDEC8A_RS05880 or WP_000281681.1 | -
formaldehyde:NAD+ oxidoreductase (mycothiol-formylating) | formaldehyde + Mycothiol + NAD+ <-> H+ + NADH + S-Formylmycothiol | cytosol | - | WP_000799952.1 or WP_001289165.1 or ECDEC8A_RS07860 | -
5,6-dihydro-5-fluorouracil amidohydrolase | 5,6-Dihydro-5-fluorouracil + H2O <-> alpha-Fluoro-beta-ureidopropionic acid + H+ | cytosol | - | ECDEC8A_RS04015 | -
5-deoxy-5-fluorocytidine aminohydrolase | 5-Deoxy-5-fluorocytidine + H2O + H+ <-> 5-Deoxy-5-fluorouridine + Ammonium | cytosol | - | ECDEC8A_RS22530 | -
N-Formimino-L-aspartate iminohydrolase | H2O + N-Formimino-L-aspartate <-> N-Formyl-L-aspartate + Ammonium | cytosol | - | ECDEC8A_RS22595 | -
ATP:5-fluorodeoxyuridine 5-phosphotransferase | 5-Fluorodeoxyuridine + ATP <-> 5-Fluorodeoxyuridine monophosphate + ADP | cytosol | - | WP_001173673.1 | -
ATP:5-fluorouridine 5-phosphotransferase | 5-Fluorouridine + ATP <-> 5-Fluorouridine monophosphate + ADP | cytosol | - | WP_000808376.1 or ECDEC8A_RS11035 | -
5-fluorouridine monophosphate:diphosphate phospho-alpha-D-ribosyl-transferase | 5-Fluorouracil + H+ + 5-Phospho-alpha-D-ribose 1-diphosphate <-> 5-Fluorouridine monophosphate + Diphosphate | cytosol | - | WP_000334220.1 or ECDEC8A_RS13315 | -
ATP:guanidinoethyyl-methyl-phosphate phosphotransferase | ATP + Guanidinoethyl methyl phosphate <-> ADP + H+ + N-Phosphoguanidinoethyl methyl phosphate | cytosol | - | ECDEC8A_RS12515 | -
4-Hydroxybenzoylformate carboxy-lyase | 4-Hydroxybenzoylformate + H+ <-> 4-Hydroxybenzaldehyde (iJN746) + CO2 | cytosol | - | ECDEC8A_RS16035 | -
Trichloroethanol:NAD+ Oxidoreductase | Chloral Hydrate + H+ + NADH -> Trichloroethanol + H2O + NAD+ | cytosol | 1.1.1.1 | ECDEC8A_RS07055 or WP_001345322.1 or ECDEC8A_RS23485 or WP_001345756.1 or ECDEC8A_RS17685 or ECDEC8A_RS19050 or ECDEC8A_RS03390 or WP_000737339.1 | -
4-Hydroxymethylsalicylaldehyde: NAD+ Oxidoreductase | 2-Hydroxy-4-hydroxymethyl-benzaldehyde + H2O + NAD+ <-> 4-Hydroxymethylsalicylate + 2 H+ + NADH | cytosol | - | ECDEC8A_RS07860 or WP_001289165.1 or WP_000799952.1 | -
1-Hydroxy-2-naphthaldehyde: NAD+ Oxidoreductase | 1-Hydroxy-2-naphthaldehyde + H2O + NAD+ <-> 1-Hydroxy-2-naphthoate + 2 H+ + NADH | cytosol | - | ECDEC8A_RS07860 or WP_001289165.1 or WP_000799952.1 | -
2-hydroxy-6-oxocyclohexane-1-carbonyl-CoA hydrolase (decyclizing) | 6-Oxo-2-hydroxycyclohexane-1-carboxyl-CoA + H2O <-> 3-Hydroxypimelyl-CoA + H+ | cytosol | - | ECDEC8A_RS23350 or ECDEC8A_RS14160 | -
4-hydroxy-5-phenyltetrahydro-1,3-oxazin-2-one:NAD+ oxidoreductase | 4-Hydroxy-5-phenyltetrahydro-1,3-oxazin-2-one + NAD+ <-> 5-Phenyl-1,3-oxazinane-2,4-dione + H+ + NADH | cytosol | - | WP_000737339.1 or ECDEC8A_RS03390 or ECDEC8A_RS19050 or WP_001345756.1 or ECDEC8A_RS17685 or ECDEC8A_RS23485 or ECDEC8A_RS07055 or WP_001345322.1 | -
3-Isopropylbut-3-enoyl-CoA thioesterase | 3-Isopropylbut-3-enoyl-CoA + H2O <-> 3-Isopropylbut-3-enoic acid + CoA + 2 H+ | cytosol | - | ECDEC8A_RS23350 or ECDEC8A_RS14160 | -
2-Ketocyclohexane-1-carboxyl-CoA Hydrolase | 2-Oxocyclohexane-1-carbonyl-CoA + H2O <-> 2 H+ + Pimeloyl-CoA | cytosol | - | ECDEC8A_RS23350 or ECDEC8A_RS14160 | -
ATP:5-methyldeoxycytidine-5-phosphate phosphotransferase | ATP + Deoxy-5-methylcytidylate <-> 5-Methyldeoxycytidine diphosphate + ADP | cytosol | - | WP_000224573.1 | -
3-Methylsalicylaldehyde: NAD+ Oxidoreductase | H2O + 2-Hydroxy-3-methylbenzaldehyde + NAD+ <-> 3-Methylsalicylate + 2 H+ + NADH | cytosol | - | ECDEC8A_RS07860 or WP_001289165.1 or WP_000799952.1 | -
1-Naphthaldehyde: NAD+ Oxidoreductase | 1-Naphthaldehyde + H2O + NAD+ <-> alpha-Naphthoic acid + 2 H+ + NADH | cytosol | - | ECDEC8A_RS07860 or WP_000799952.1 or WP_001289165.1 | -
2-Naphthaldehyde: NAD+ Oxidoreductase | 2-Naphthaldehyde + H2O + NAD+ <-> beta-Naphthoic acid + 2 H+ + NADH | cytosol | - | ECDEC8A_RS07860 or WP_001289165.1 or WP_000799952.1 | -
Penicillin hydrolase | H2O + Penicillin <-> H+ + Penicilloic acid | cytosol | - | ECDEC8A_RS04015 | -
Penicillin G Hydrolase | H2O + Penicillin G -> Benzylpenicilloic acid + H+ | cytosol | - | ECDEC8A_RS04015 | -
2-phenyl-1,3-propanediol monocarbamate:NAD+ oxidoreductase | 2-Phenyl-1,3-propanediol monocarbamate + NAD+ <-> 3-Carbamoyl-2-phenylpropionaldehyde + H+ + NADH | cytosol | - | ECDEC8A_RS23485 or ECDEC8A_RS07055 or WP_001345322.1 or ECDEC8A_RS03390 or WP_000737339.1 or ECDEC8A_RS19050 or ECDEC8A_RS17685 or WP_001345756.1 | -
trans-3-Chloro-2-propene-1-ol:NAD+ oxidoreductase | NAD+ + trans-3-Chloro-2-propene-1-ol <-> H+ + NADH + trans-3-Chloroallyl aldehyde | cytosol | - | ECDEC8A_RS07055 or WP_001345322.1 or ECDEC8A_RS23485 or ECDEC8A_RS17685 or WP_001345756.1 or ECDEC8A_RS19050 or ECDEC8A_RS03390 or WP_000737339.1 | -
6-thioinosine 5-monophosphate:NAD+ oxidoreductase | 6-Thioinosine 5-monophosphate + H2O + NAD+ <-> 6-Thioxanthine 5-monophosphate + H+ + NADH | cytosol | - | WP_001299507.1 | -
ATP:viomycin O-phosphotransferase | ATP + Viomycin <-> ADP + H+ + O-Phosphoviomycin | cytosol | - | ECDEC8A_RS20130 or WP_000024297.1 or ECDEC8A_RS01165 or WP_000002907.1 | -

Genes: ECDEC8A_RS13095, WP_001283499.1, WP_001345756.1, ECDEC8A_RS17685, ECDEC8A_RS19050, WP_000737339.1, ECDEC8A_RS03390, WP_001345322.1, ECDEC8A_RS07055, ECDEC8A_RS23485, WP_001289165.1, WP_000799952.1, ECDEC8A_RS07860, ECDEC8A_RS12150, WP_001094499.1, WP_001345115.1, WP_000187896.1, ECDEC8A_RS17760, ECDEC8A_RS09650, ECDEC8A_RS05880, WP_000281681.1, ECDEC8A_RS04015, ECDEC8A_RS22530, ECDEC8A_RS22595, WP_001173673.1, WP_000808376.1, ECDEC8A_RS11035, WP_000334220.1, ECDEC8A_RS13315, ECDEC8A_RS12515, ECDEC8A_RS16035, WP_001013499.1, ECDEC8A_RS23365, ECDEC8A_RS23350, ECDEC8A_RS14160, WP_000224573.1, WP_001299507.1, ECDEC8A_RS20130, WP_000024297.1, ECDEC8A_RS01165, WP_000002907.1

Subsystem: Xenobiotics metabolism